One subsystem of AGORA2 Escherichia coli 99 0839, a genome-scale metabolic model of Escherichia coli 99 0839, version 2.01: 1139 reactions (part 3 of 5).

447. beta-glucuronidase reaction product export Dihydroxyvoriconazole, periplasmatic
   Dihydroxyvoriconazole [cytosol] → Dihydroxyvoriconazole [periplasm]

448. Dihydroxyvoriconazole diffusion extracellular to periplasm
   Dihydroxyvoriconazole [extracellular space] ⇌ Dihydroxyvoriconazole [periplasm]

449. 2-deoxy-D-ribose diffusion extracellular to periplasm
   2-deoxy-D-ribose [extracellular space] ⇌ 2-deoxy-D-ribose [periplasm]

450. Deoxyribose transport via ABC system, periplasmatic
   ATP [cytosol] + 2-deoxy-D-ribose [periplasm] + H2O [cytosol] → ADP [cytosol] + 2-deoxy-D-ribose [cytosol] + H+ [cytosol] + phosphate [cytosol]

451. Deoxyuridine diffusion extracellular to periplasm
   Deoxyuridine [extracellular space] ⇌ Deoxyuridine [periplasm]

452. deoxyuridine transport in via proton symport, periplasmatic
   Deoxyuridine [periplasm] + H+ [periplasm] → Deoxyuridine [cytosol] + H+ [cytosol]

453. Dextrorphan O-Glucuronide diffusion extracellular to periplasm
   Dextrorphan O-Glucuronide [extracellular space] ⇌ Dextrorphan O-Glucuronide [periplasm]

454. Glucuronate transport in via proton symport Dextrorphan O-Glucuronide, periplasmatic
   Dextrorphan O-Glucuronide [periplasm] + H+ [periplasm] → Dextrorphan O-Glucuronide [cytosol] + H+ [cytosol]

455. beta-glucuronidase reaction product export Dextrorphan, periplasmatic
   Dextrorphan [cytosol] → Dextrorphan [periplasm]

456. Dextrorphan diffusion extracellular to periplasm
   Dextrorphan [extracellular space] ⇌ Dextrorphan [periplasm]

457. Efavirenz Glucuronide diffusion extracellular to periplasm
   Efavirenz Glucuronide [extracellular space] ⇌ Efavirenz Glucuronide [periplasm]

458. Glucuronate transport in via proton symport Efavirenz Glucuronide, periplasmatic
   Efavirenz Glucuronide [periplasm] + H+ [periplasm] → Efavirenz Glucuronide [cytosol] + H+ [cytosol]

459. beta-glucuronidase reaction product export Efavirenz, periplasmatic
   Efavirenz [cytosol] → Efavirenz [periplasm]

460. Efavirenz diffusion extracellular to periplasm
   Efavirenz [extracellular space] ⇌ Efavirenz [periplasm]

461. Eltrombopag Glucuronide (M2) diffusion extracellular to periplasm
   Eltrombopag Glucuronide (M2) [extracellular space] ⇌ Eltrombopag Glucuronide (M2) [periplasm]

462. Glucuronate transport in via proton symport Eltrombopag Glucuronide (M2), periplasmatic
   Eltrombopag Glucuronide (M2) [periplasm] + H+ [periplasm] → Eltrombopag Glucuronide (M2) [cytosol] + H+ [cytosol]

463. Eltrombopag M3 (Glucuronide Conjugate) diffusion extracellular to periplasm
   Eltrombopag M3 (Glucuronide Conjugate) [extracellular space] ⇌ Eltrombopag M3 (Glucuronide Conjugate) [periplasm]

464. Glucuronate transport in via proton symport Eltrombopag M3 (Glucuronide Conjugate), periplasmatic
   Eltrombopag M3 (Glucuronide Conjugate) [periplasm] + H+ [periplasm] → Eltrombopag M3 (Glucuronide Conjugate) [cytosol] + H+ [cytosol]

465. Eltrombopag M4 (Glucuronide Conjugate) diffusion extracellular to periplasm
   Eltrombopag M4 (Glucuronide Conjugate) [extracellular space] ⇌ Eltrombopag M4 (Glucuronide Conjugate) [periplasm]

466. Glucuronate transport in via proton symport Eltrombopag M4 (Glucuronide Conjugate), periplasmatic
   Eltrombopag M4 (Glucuronide Conjugate) [periplasm] + H+ [periplasm] → Eltrombopag M4 (Glucuronide Conjugate) [cytosol] + H+ [cytosol]

467. beta-glucuronidase reaction product export Eltrombopag, periplasmatic
   Eltrombopag [cytosol] → Eltrombopag [periplasm]

468. Eltrombopag diffusion extracellular to periplasm
   Eltrombopag [extracellular space] ⇌ Eltrombopag [periplasm]

469. 17beta-estradiol 3-glucosiduronic acid diffusion extracellular to periplasm
   17beta-estradiol 3-glucosiduronic acid [extracellular space] ⇌ 17beta-estradiol 3-glucosiduronic acid [periplasm]

470. Glucuronate transport in via proton symport estradiol-17-glucuronide, periplasmatic
   17beta-estradiol 3-glucosiduronic acid [periplasm] + H+ [periplasm] → 17beta-estradiol 3-glucosiduronic acid [cytosol] + H+ [cytosol]

471. beta-glucuronidase reaction product export estradiol, periplasmatic
   Estradiol c [cytosol] → Estradiol c [periplasm]

472. estradiol diffusion extracellular to periplasm
   Estradiol c [extracellular space] ⇌ Estradiol c [periplasm]

473. 16-Glucuronide-estriol diffusion extracellular to periplasm
   16-Glucuronide-estriol [extracellular space] ⇌ 16-Glucuronide-estriol [periplasm]

474. Glucuronate transport in via proton symport estriol-16-glucuronide, periplasmatic
   16-Glucuronide-estriol [periplasm] + H+ [periplasm] → 16-Glucuronide-estriol [cytosol] + H+ [cytosol]

475. beta-glucuronidase reaction product export estriol, periplasmatic
   Estriol c [cytosol] → Estriol c [periplasm]

476. estriol diffusion extracellular to periplasm
   Estriol c [extracellular space] ⇌ Estriol c [periplasm]

477. estrone 3-glucosiduronic acid diffusion extracellular to periplasm
   estrone 3-glucosiduronic acid [extracellular space] ⇌ estrone 3-glucosiduronic acid [periplasm]

478. Glucuronate transport in via proton symport Estrone-3-glucuronide, periplasmatic
   estrone 3-glucosiduronic acid [periplasm] + H+ [periplasm] → estrone 3-glucosiduronic acid [cytosol] + H+ [cytosol]

479. estrone diffusion extracellular to periplasm
   Estrone cytosol [extracellular space] ⇌ Estrone cytosol [periplasm]

480. beta-glucuronidase reaction product export estrone, periplasmatic
   Estrone cytosol [cytosol] → Estrone cytosol [periplasm]

481. etha[c] diffusion extracellular to periplasm
   Ethanolamine [extracellular space] ⇌ Ethanolamine [periplasm]

482. Ethanolamine transport in via proton symport, periplasmatic
   Ethanolamine [periplasm] + H+ [periplasm] → Ethanolamine [cytosol] + H+ [cytosol]

483. ethanesulfonate diffusion extracellular to periplasm
   ethanesulfonate [extracellular space] ⇌ ethanesulfonate [periplasm]

484. ethanesulfonate transport via ABC system, periplasmatic
   ATP [cytosol] + ethanesulfonate [periplasm] + H2O [cytosol] → ADP [cytosol] + ethanesulfonate [cytosol] + H+ [cytosol] + phosphate [cytosol]

485. ethanol diffusion extracellular to periplasm
   Ethanol [extracellular space] ⇌ Ethanol [periplasm]

486. ethanol reversible transport via proton symport, periplasmatic
   Ethanol [periplasm] + H+ [periplasm] ⇌ Ethanol [cytosol] + H+ [cytosol]

487. Ezetimibe Glucuronide diffusion extracellular to periplasm
   Ezetimibe Glucuronide [extracellular space] ⇌ Ezetimibe Glucuronide [periplasm]

488. Glucuronate transport in via proton symport Ezetimibe Glucuronide, periplasmatic
   Ezetimibe Glucuronide [periplasm] + H+ [periplasm] → Ezetimibe Glucuronide [cytosol] + H+ [cytosol]

489. beta-glucuronidase reaction product export Ezetimibe, periplasmatic
   Ezetimibe [cytosol] → Ezetimibe [periplasm]

490. Ezetimibe diffusion extracellular to periplasm
   Ezetimibe [extracellular space] ⇌ Ezetimibe [periplasm]

491. formaldehyde diffusion extracellular to periplasm
   formaldehyde [extracellular space] ⇌ formaldehyde [periplasm]

492. Free Diffusion, periplasmatic
   formaldehyde [periplasm] ⇌ formaldehyde [cytosol]

493. 5-Fluorocytosine diffusion extracellular to periplasm
   5-Fluorocytosine [extracellular space] ⇌ 5-Fluorocytosine [periplasm]

494. 5-fluorocytosine transport via Faciliated Diffusion, periplasmatic
   5-Fluorocytosine [periplasm] ⇌ 5-Fluorocytosine [cytosol]

495. Fe2+ diffusion extracellular to periplasm
   Fe2+ [extracellular space] ⇌ Fe2+ [periplasm]

496. iron (II) transport via ABC system, periplasmatic
   ATP [cytosol] + Fe2+ [periplasm] + H2O [cytosol] → ADP [cytosol] + Fe2+ [cytosol] + H+ [cytosol] + phosphate [cytosol]

497. Fe3+ diffusion extracellular to periplasm
   Fe3+ [extracellular space] ⇌ Fe3+ [periplasm]

498. iron (III) transport via ABC system, periplasmatic, EC 3.6.3.30
   ATP [cytosol] + Fe3+ [periplasm] + H2O [cytosol] → ADP [cytosol] + Fe3+ [cytosol] + H+ [cytosol] + phosphate [cytosol]

499. iron III transport, periplasmatic
   Fe3+ [periplasm] → Fe3+ [cytosol]

500. Ferrichrome diffusion extracellular to periplasm
   Ferrichrome [extracellular space] ⇌ Ferrichrome [periplasm]

501. Ferrichrome transport via ABC module, periplasmatic, EC 3.6.3.34
   ATP [cytosol] + Ferrichrome [periplasm] + H2O [cytosol] → ADP [cytosol] + Ferrichrome [cytosol] + H+ [cytosol] + phosphate [cytosol]

502. Folate secretion, periplasmatic
   Folate [cytosol] → Folate [periplasm]

503. Folate diffusion extracellular to periplasm
   Folate [extracellular space] ⇌ Folate [periplasm]

504. Formate diffusion extracellular to periplasm
   Formate [extracellular space] ⇌ Formate [periplasm]

505. formate transport in via proton symport, periplasmatic
   Formate [periplasm] + H+ [periplasm] ⇌ Formate [cytosol] + H+ [cytosol]

506. D-Fructuronate diffusion extracellular to periplasm
   D-Fructuronate [extracellular space] ⇌ D-Fructuronate [periplasm]

507. D-fructuronate transport via proton symport, reversible, periplasmatic
   D-Fructuronate [periplasm] + H+ [periplasm] ⇌ D-Fructuronate [cytosol] + H+ [cytosol]

508. D-Fructose diffusion extracellular to periplasm
   D-Fructose [extracellular space] ⇌ D-Fructose [periplasm]

509. D-fructose transport via PEP:Pyr PTS, periplasmatic
   D-Fructose [periplasm] + Phosphoenolpyruvate [cytosol] → D-Fructose 1-phosphate [cytosol] + Pyruvate [cytosol]

510. L-Fucose 1-phosphate diffusion extracellular to periplasm
   L-Fucose 1-phosphate [extracellular space] ⇌ L-Fucose 1-phosphate [periplasm]

511. Fucose 1-phosphate transport via phosphate antiport, periplasmatic
   L-Fucose 1-phosphate [periplasm] + 2 phosphate [cytosol] ⇌ L-Fucose 1-phosphate [cytosol] + 2 phosphate [periplasm]

512. Fumarate diffusion extracellular to periplasm
   Fumarate [extracellular space] ⇌ Fumarate [periplasm]

513. Fumarate transport via proton symport (2 H), periplasmatic
   Fumarate [periplasm] + 2 H+ [periplasm] → Fumarate [cytosol] + 2 H+ [cytosol]

514. Fumarate transport via diffusion, periplasmatic
   Fumarate [cytosol] ⇌ Fumarate [periplasm]

515. fumarate irreversible transport via symport, periplasmatic
   Fumarate [periplasm] + H+ [periplasm] → Fumarate [cytosol] + H+ [cytosol]

516. fluvstatin-glucuronide diffusion extracellular to periplasm
   fluvstatin-glucuronide [extracellular space] ⇌ fluvstatin-glucuronide [periplasm]

517. Glucuronate transport in via proton symport fluvstatin-glucuronide, periplasmatic
   fluvstatin-glucuronide [periplasm] + H+ [periplasm] → fluvstatin-glucuronide [cytosol] + H+ [cytosol]

518. des-isopropyl-dihydro-fluvastatin-tetranor-glucuronide diffusion extracellular to periplasm
   des-isopropyl-dihydro-fluvastatin-tetranor-glucuronide [extracellular space] ⇌ des-isopropyl-dihydro-fluvastatin-tetranor-glucuronide [periplasm]

519. Glucuronate transport in via proton symport des-isopropyl-dihydro-fluvastatin-tetranor-glucuronide, periplasmatic
   des-isopropyl-dihydro-fluvastatin-tetranor-glucuronide [periplasm] + H+ [periplasm] → des-isopropyl-dihydro-fluvastatin-tetranor-glucuronide [cytosol] + H+ [cytosol]

520. beta-glucuronidase reaction product export des-isopropyl-dihydro-fluvastatin-tetranor, periplasmatic
   des-isopropyl-dihydro-fluvastatin-tetranor [cytosol] → des-isopropyl-dihydro-fluvastatin-tetranor [periplasm]

521. des-isopropyl-dihydro-fluvastatin-tetranor diffusion extracellular to periplasm
   des-isopropyl-dihydro-fluvastatin-tetranor [extracellular space] ⇌ des-isopropyl-dihydro-fluvastatin-tetranor [periplasm]

522. beta-glucuronidase reaction product export fluvastatin, periplasmatic
   fluvastatin [cytosol] → fluvastatin [periplasm]

523. fluvastatin diffusion extracellular to periplasm
   fluvastatin [extracellular space] ⇌ fluvastatin [periplasm]

524. D-Glucose 6-phosphate diffusion extracellular to periplasm
   D-Glucose 6-phosphate [extracellular space] ⇌ D-Glucose 6-phosphate [periplasm]

525. Glucose-6-phosphate transport via phosphate antiport, periplasmatic
   D-Glucose 6-phosphate [periplasm] + 2 phosphate [cytosol] → D-Glucose 6-phosphate [cytosol] + 2 phosphate [periplasm]

526. D-Galactonate diffusion extracellular to periplasm
   D-Galactonate [extracellular space] ⇌ D-Galactonate [periplasm]

527. D-galactonate transport via proton symport, reversible, periplasmatic
   D-Galactonate [periplasm] + H+ [periplasm] ⇌ D-Galactonate [cytosol] + H+ [cytosol]

528. D-Galactarate diffusion extracellular to periplasm
   D-Galactarate [extracellular space] ⇌ D-Galactarate [periplasm]

529. galactarate transport in via proton symport, periplasmatic
   D-Galactarate [periplasm] + H+ [periplasm] ⇌ D-Galactarate [cytosol] + H+ [cytosol]

530. galactitol diffusion extracellular to periplasm
   galactitol [extracellular space] ⇌ galactitol [periplasm]

531. Galactitol transport via PEP:Pyr PTS, periplasmatic
   galactitol [periplasm] + Phosphoenolpyruvate [cytosol] → Galactitol 1-phosphate [cytosol] + Pyruvate [cytosol]

532. galacturonate transport in via proton symport, periplasmatic
   D-Galacturonate [cytosol] + H+ [cytosol] ⇌ D-Galacturonate [periplasm] + H+ [periplasm]

533. D-Galacturonate diffusion extracellular to periplasm
   D-Galacturonate [extracellular space] ⇌ D-Galacturonate [periplasm]

534. D-Galactose diffusion extracellular to periplasm
   D-Galactose [extracellular space] ⇌ D-Galactose [periplasm]

535. D-galactose transport via ABC system, periplasmatic, EC 3.6.3.17
   ATP [cytosol] + D-Galactose [periplasm] + H2O [cytosol] → ADP [cytosol] + D-Galactose [cytosol] + H+ [cytosol] + phosphate [cytosol]

536. Galactose Transport (Uniport), periplasmatic
   D-Galactose [periplasm] ⇌ D-Galactose [cytosol]

537. D-Galactose Transport via Proton Symport, periplasmatic
   D-Galactose [periplasm] + 2 H+ [periplasm] → D-Galactose [cytosol] + 2 H+ [cytosol]

538. D-Glucosamine diffusion extracellular to periplasm
   D-Glucosamine [extracellular space] ⇌ D-Glucosamine [periplasm]

539. D-glucosamine transport via PEP:Pyr PTS, periplasmatic
   D-Glucosamine [periplasm] + Phosphoenolpyruvate [cytosol] → D-Glucosamine 6-phosphate [cytosol] + Pyruvate [cytosol]

540. gamma-butyrobetaine transport, periplasmatic
   gamma-butyrobetaine [cytosol] → gamma-butyrobetaine [periplasm]

541. Glycocholate diffusion extracellular to periplasm
   glycocholate [extracellular space] ⇌ glycocholate [periplasm]

542. glucuronide-conjugate of 3-methoxy-acetaminophen diffusion extracellular to periplasm
   glucuronide-conjugate of 3-methoxy-acetaminophen [extracellular space] ⇌ glucuronide-conjugate of 3-methoxy-acetaminophen [periplasm]

543. Glucuronate transport in via proton symport glucuronide-conjugate of 3-methoxy-acetaminophen, periplasmatic
   glucuronide-conjugate of 3-methoxy-acetaminophen [periplasm] + H+ [periplasm] → glucuronide-conjugate of 3-methoxy-acetaminophen [cytosol] + H+ [cytosol]

544. D-gluconate diffusion extracellular to periplasm
   D-gluconate [extracellular space] ⇌ D-gluconate [periplasm]

545. D-gluconate transport via proton symport, reversible, periplasmatic
   D-gluconate [periplasm] + H+ [periplasm] ⇌ D-gluconate [cytosol] + H+ [cytosol]

546. D-glucarate(2-) diffusion extracellular to periplasm
   D-glucarate(2-) [extracellular space] ⇌ D-glucarate(2-) [periplasm]

547. glucarate transport in via proton symport, periplasmatic
   D-glucarate(2-) [periplasm] + H+ [periplasm] ⇌ D-glucarate(2-) [cytosol] + H+ [cytosol]

548. D-glucuronate diffusion extracellular to periplasm
   D-glucuronate [extracellular space] ⇌ D-glucuronate [periplasm]

549. glucuronate transport in via proton symport, periplasmatic
   D-glucuronate [periplasm] + H+ [periplasm] ⇌ D-glucuronate [cytosol] + H+ [cytosol]

550. D-glucose diffusion extracellular to periplasm
   D-glucose [extracellular space] ⇌ D-glucose [periplasm]

551. D-glucose transport via ABC system, periplasmatic, EC 3.6.3.17
   ATP [cytosol] + D-glucose [periplasm] + H2O [cytosol] → ADP [cytosol] + D-glucose [cytosol] + H+ [cytosol] + phosphate [cytosol]

552. D-glucose transport via PEP:Pyr PTS, periplasmatic
   D-glucose [periplasm] + Phosphoenolpyruvate [cytosol] → D-Glucose 6-phosphate [cytosol] + Pyruvate [cytosol]

553. L-glutamine diffusion extracellular to periplasm
   L-glutamine [extracellular space] ⇌ L-glutamine [periplasm]

554. L-glutamine transport via ABC system, periplasmatic, EC 3.6.3.21
   ATP [cytosol] + L-glutamine [periplasm] + H2O [cytosol] → ADP [cytosol] + L-glutamine [cytosol] + H+ [cytosol] + phosphate [cytosol]

555. L-glutamine reversible transport via proton symport, periplasmatic
   L-glutamine [periplasm] + H+ [periplasm] ⇌ L-glutamine [cytosol] + H+ [cytosol]

556. Galantamine Glucuronide diffusion extracellular to periplasm
   Galantamine Glucuronide [extracellular space] ⇌ Galantamine Glucuronide [periplasm]

557. Glucuronate transport in via proton symport Galantamine Glucuronide, periplasmatic
   Galantamine Glucuronide [periplasm] + H+ [periplasm] → Galantamine Glucuronide [cytosol] + H+ [cytosol]

558. beta-glucuronidase reaction product export Galantamine, periplasmatic
   Galantamine [cytosol] → Galantamine [periplasm]

559. Galantamine diffusion extracellular to periplasm
   Galantamine [extracellular space] ⇌ Galantamine [periplasm]

560. L-glutamate diffusion extracellular to periplasm
   L-glutamate [extracellular space] ⇌ L-glutamate [periplasm]

561. L-glutamate transport via ABC system, periplasmatic, EC 3.6.3.21
   ATP [cytosol] + L-glutamate [periplasm] + H2O [cytosol] → ADP [cytosol] + L-glutamate [cytosol] + H+ [cytosol] + phosphate [cytosol]

562. L-glutamate transport in via proton symport, periplasmatic
   L-glutamate [periplasm] + H+ [periplasm] → L-glutamate [cytosol] + H+ [cytosol]

563. Major Facilitator (Mfs) Tcdb:2.A.18.6.3, periplasmatic
   L-glutamate [periplasm] + Sodium [periplasm] → L-glutamate [cytosol] + Sodium [cytosol]

564. Glycyl-L-asparagine diffusion extracellular to periplasm
   Glycyl-L-asparagine [extracellular space] ⇌ Glycyl-L-asparagine [periplasm]

565. Glycyl-L-asparagine transport via ABC system, periplasmatic
   ATP [cytosol] + Glycyl-L-asparagine [periplasm] + H2O [cytosol] → ADP [cytosol] + Glycyl-L-asparagine [cytosol] + H+ [cytosol] + phosphate [cytosol]

566. Glycyl-L-aspartate diffusion extracellular to periplasm
   Glycyl-L-aspartate [extracellular space] ⇌ Glycyl-L-aspartate [periplasm]

567. Glycyl-L-aspartate transport via ABC system, periplasmatic
   ATP [cytosol] + Glycyl-L-aspartate [periplasm] + H2O [cytosol] → ADP [cytosol] + Glycyl-L-aspartate [cytosol] + H+ [cytosol] + phosphate [cytosol]

568. glycine betaine diffusion extracellular to periplasm
   glycine betaine [extracellular space] ⇌ glycine betaine [periplasm]

569. Glycine betaine transport via ABC system, periplasmatic
   ATP [cytosol] + glycine betaine [periplasm] + H2O [cytosol] → ADP [cytosol] + glycine betaine [cytosol] + H+ [cytosol] + phosphate [cytosol]

570. Glycine betaine transport via proton symport, reversible, periplasmatic
   glycine betaine [periplasm] + H+ [periplasm] ⇌ glycine betaine [cytosol] + H+ [cytosol]

571. Glycerol 3-phosphate diffusion extracellular to periplasm
   Glycerol 3-phosphate [extracellular space] ⇌ Glycerol 3-phosphate [periplasm]

572. sn-Glycerol 3-phosphate transport via ABC system, periplasmatic, EC 3.6.3.20
   ATP [cytosol] + Glycerol 3-phosphate [periplasm] + H2O [cytosol] → ADP [cytosol] + Glycerol 3-phosphate [cytosol] + H+ [cytosol] + phosphate [cytosol]

573. glycerol-3-phosphate transport in via proton symport irreversible, periplasmatic
   Glycerol 3-phosphate [periplasm] + H+ [periplasm] → Glycerol 3-phosphate [cytosol] + H+ [cytosol]

574. Gly-Cys diffusion extracellular to periplasm
   Gly-Cys [extracellular space] ⇌ Gly-Cys [periplasm]

575. Gly-Cys ABC transporter, periplasmatic
   ATP [cytosol] + Gly-Cys [periplasm] + H2O [cytosol] → ADP [cytosol] + Gly-Cys [cytosol] + H+ [cytosol] + phosphate [cytosol]

576. Glycerol diffusion extracellular to periplasm
   Glycerol [extracellular space] ⇌ Glycerol [periplasm]

577. Glycerol Transport via Channel, periplasmatic
   Glycerol [cytosol] ⇌ Glycerol [periplasm]

578. Glycyl-L-glutamine diffusion extracellular to periplasm
   Glycyl-L-glutamine [extracellular space] ⇌ Glycyl-L-glutamine [periplasm]

579. Glycyl-L-glutamine transport via ABC system, periplasmatic
   ATP [cytosol] + Glycyl-L-glutamine [periplasm] + H2O [cytosol] → ADP [cytosol] + Glycyl-L-glutamine [cytosol] + H+ [cytosol] + phosphate [cytosol]

580. Glycyl-L-glutamate diffusion extracellular to periplasm
   Glycyl-L-glutamate [extracellular space] ⇌ Glycyl-L-glutamate [periplasm]

581. Glycyl-L-glutamate transport via ABC system, periplasmatic
   ATP [cytosol] + Glycyl-L-glutamate [periplasm] + H2O [cytosol] → ADP [cytosol] + Glycyl-L-glutamate [cytosol] + H+ [cytosol] + phosphate [cytosol]

582. Glycylleucine diffusion extracellular to periplasm
   Glycylleucine [extracellular space] ⇌ Glycylleucine [periplasm]

583. Transport of Glycylleucine by the Apical Pept1 Amino Acid Transporters, periplasmatic
   Glycylleucine [periplasm] + H+ [periplasm] → Glycylleucine [cytosol] + H+ [cytosol]

584. Glycyl-L-methionine diffusion extracellular to periplasm
   Glycyl-L-methionine [extracellular space] ⇌ Glycyl-L-methionine [periplasm]

585. Glycyl-L-methionine transport via ABC system, periplasmatic
   ATP [cytosol] + Glycyl-L-methionine [periplasm] + H2O [cytosol] → ADP [cytosol] + Glycyl-L-methionine [cytosol] + H+ [cytosol] + phosphate [cytosol]

586. Glycylphenylalanine diffusion extracellular to periplasm
   Glycylphenylalanine [extracellular space] ⇌ Glycylphenylalanine [periplasm]

587. Glycyl-L-phenylalanine transport via ABC system, periplasmatic
   ATP [cytosol] + Glycylphenylalanine [periplasm] + H2O [cytosol] → ADP [cytosol] + Glycylphenylalanine [cytosol] + H+ [cytosol] + phosphate [cytosol]

588. Glycylproline diffusion extracellular to periplasm
   Glycylproline [extracellular space] ⇌ Glycylproline [periplasm]

589. Glycyl-L-proline transport via ABC system, periplasmatic
   ATP [cytosol] + Glycylproline [periplasm] + H2O [cytosol] → ADP [cytosol] + Glycylproline [cytosol] + H+ [cytosol] + phosphate [cytosol]

590. Glycyl-L-tyrosine diffusion extracellular to periplasm
   Glycyl-L-tyrosine [extracellular space] ⇌ Glycyl-L-tyrosine [periplasm]

591. Glycyl-L-tyrosine transport via ABC system, periplasmatic
   ATP [cytosol] + Glycyl-L-tyrosine [periplasm] + H2O [cytosol] → ADP [cytosol] + Glycyl-L-tyrosine [cytosol] + H+ [cytosol] + phosphate [cytosol]

592. Glycine diffusion extracellular to periplasm
   Glycine [extracellular space] ⇌ Glycine [periplasm]

593. Glycine Reversible Transport via Proton Symport, periplasmatic
   Glycine [periplasm] + H+ [periplasm] ⇌ Glycine [cytosol] + H+ [cytosol]

594. Gemfibrozil 1-O-Beta-Glucuronide diffusion extracellular to periplasm
   Gemfibrozil 1-O-Beta-Glucuronide [extracellular space] ⇌ Gemfibrozil 1-O-Beta-Glucuronide [periplasm]

595. Glucuronate transport in via proton symport Gemfibrozil 1-O-Beta-Glucuronide, periplasmatic
   Gemfibrozil 1-O-Beta-Glucuronide [periplasm] + H+ [periplasm] → Gemfibrozil 1-O-Beta-Glucuronide [cytosol] + H+ [cytosol]

596. M3 Glucuronide diffusion extracellular to periplasm
   M3 Glucuronide [extracellular space] ⇌ M3 Glucuronide [periplasm]

597. Glucuronate transport in via proton symport M3 Glucuronide, periplasmatic
   M3 Glucuronide [periplasm] + H+ [periplasm] → M3 Glucuronide [cytosol] + H+ [cytosol]

598. beta-glucuronidase reaction product export Gemfibrozil M3 (Benzoic Acid Metabolite), periplasmatic
   Gemfibrozil M3 (Benzoic Acid Metabolite) [cytosol] → Gemfibrozil M3 (Benzoic Acid Metabolite) [periplasm]

599. Gemfibrozil M3 (Benzoic Acid Metabolite) diffusion extracellular to periplasm
   Gemfibrozil M3 (Benzoic Acid Metabolite) [extracellular space] ⇌ Gemfibrozil M3 (Benzoic Acid Metabolite) [periplasm]

600. M2 Glucuronide diffusion extracellular to periplasm
   M2 Glucuronide [extracellular space] ⇌ M2 Glucuronide [periplasm]

601. Glucuronate transport in via proton symport M2 Glucuronide, periplasmatic
   M2 Glucuronide [periplasm] + H+ [periplasm] → M2 Glucuronide [cytosol] + H+ [cytosol]

602. beta-glucuronidase reaction product export Gemfibrozil M2 (Benzyl Alcohol Metabolite), periplasmatic
   Gemfibrozil M2 (Benzyl Alcohol Metabolite) [cytosol] → Gemfibrozil M2 (Benzyl Alcohol Metabolite) [periplasm]

603. Gemfibrozil M2 (Benzyl Alcohol Metabolite) diffusion extracellular to periplasm
   Gemfibrozil M2 (Benzyl Alcohol Metabolite) [extracellular space] ⇌ Gemfibrozil M2 (Benzyl Alcohol Metabolite) [periplasm]

604. M1 Glucuronide diffusion extracellular to periplasm
   M1 Glucuronide [extracellular space] ⇌ M1 Glucuronide [periplasm]

605. Glucuronate transport in via proton symport M1 Glucuronide, periplasmatic
   M1 Glucuronide [periplasm] + H+ [periplasm] → M1 Glucuronide [cytosol] + H+ [cytosol]

606. beta-glucuronidase reaction product export Gemfibrozil M1 (4-Ring Hydroxylated Metabolite), periplasmatic
   Gemfibrozil M1 (4-Ring Hydroxylated Metabolite) [cytosol] → Gemfibrozil M1 (4-Ring Hydroxylated Metabolite) [periplasm]

607. Gemfibrozil M1 (4-Ring Hydroxylated Metabolite) diffusion extracellular to periplasm
   Gemfibrozil M1 (4-Ring Hydroxylated Metabolite) [extracellular space] ⇌ Gemfibrozil M1 (4-Ring Hydroxylated Metabolite) [periplasm]

608. beta-glucuronidase reaction product export Gemfibrozil, periplasmatic
   Gemfibrozil [cytosol] → Gemfibrozil [periplasm]

609. Gemfibrozil diffusion extracellular to periplasm
   Gemfibrozil [extracellular space] ⇌ Gemfibrozil [periplasm]

610. Guanosine diffusion extracellular to periplasm
   Guanosine [extracellular space] ⇌ Guanosine [periplasm]

611. Guanosine Transport in via Proton Symport Reversible, periplasmatic
   Guanosine [periplasm] + H+ [periplasm] ⇌ Guanosine [cytosol] + H+ [cytosol]

612. glucuronide-thiomethyl-acetaminophen conjugate diffusion extracellular to periplasm
   glucuronide-thiomethyl-acetaminophen conjugate [extracellular space] ⇌ glucuronide-thiomethyl-acetaminophen conjugate [periplasm]

613. Glucuronate transport in via proton symport glucuronide-thiomethyl-acetaminophen conjugate, periplasmatic
   glucuronide-thiomethyl-acetaminophen conjugate [periplasm] + H+ [periplasm] → glucuronide-thiomethyl-acetaminophen conjugate [cytosol] + H+ [cytosol]

614. Water diffusion extracellular to periplasm
   H2O [extracellular space] ⇌ H2O [periplasm]

615. H2O Transport via Diffusion, periplasmatic
   H2O [periplasm] ⇌ H2O [cytosol]

616. hydrogen transport, periplasmatic
   Hydrogen [cytosol] ⇌ Hydrogen [periplasm]

617. Hydrogen diffusion extracellular to periplasm
   Hydrogen [extracellular space] ⇌ Hydrogen [periplasm]

618. Hexadecanoate (n-C16:0) diffusion extracellular to periplasm
   Hexadecanoate (n-C16:0) [extracellular space] ⇌ Hexadecanoate (n-C16:0) [periplasm]

619. Hexadecanoate transport via proton symport, periplasmatic
   H+ [periplasm] + Hexadecanoate (n-C16:0) [periplasm] → H+ [cytosol] + Hexadecanoate (n-C16:0) [cytosol]

620. hexanesulfonate diffusion extracellular to periplasm
   hexanesulfonate [extracellular space] ⇌ hexanesulfonate [periplasm]

621. hexanesulfonate transport via ABC system, periplasmatic
   ATP [cytosol] + H2O [cytosol] + hexanesulfonate [periplasm] → ADP [cytosol] + H+ [cytosol] + hexanesulfonate [cytosol] + phosphate [cytosol]

622. Mercury (Hg+2) ABC transporter, periplasmatic
   ATP [cytosol] + H2O [cytosol] + Hg2+ [cytosol] → ADP [cytosol] + H+ [cytosol] + Hg2+ [periplasm] + phosphate [cytosol]

623. Hg2+ diffusion extracellular to periplasm
   Hg2+ [extracellular space] ⇌ Hg2+ [periplasm]

624. L-histidine diffusion extracellular to periplasm
   L-histidine [extracellular space] ⇌ L-histidine [periplasm]

625. Transport of L-Histidine by Y+ Transporter, periplasmatic
   L-histidine [cytosol] ⇌ L-histidine [periplasm]

626. L-histidine transport via ABC system, periplasmatic, EC 3.6.3.21
   ATP [cytosol] + H2O [cytosol] + L-histidine [periplasm] → ADP [cytosol] + H+ [cytosol] + L-histidine [cytosol] + phosphate [cytosol]

627. L histidine transport in via proton symport, periplasmatic
   H+ [periplasm] + L-histidine [periplasm] → H+ [cytosol] + L-histidine [cytosol]

628. Hesperetin 3,7-Diglucuronide diffusion extracellular to periplasm
   Hesperetin 3,7-Diglucuronide [extracellular space] ⇌ Hesperetin 3,7-Diglucuronide [periplasm]

629. Glucuronate transport in via proton symport Hesperetin 3 7-Diglucuronide, periplasmatic
   H+ [periplasm] + Hesperetin 3,7-Diglucuronide [periplasm] → H+ [cytosol] + Hesperetin 3,7-Diglucuronide [cytosol]

630. Hesperetin 3-O-Glucuronide 7-Sulfate diffusion extracellular to periplasm
   Hesperetin 3-O-Glucuronide 7-Sulfate [extracellular space] ⇌ Hesperetin 3-O-Glucuronide 7-Sulfate [periplasm]

631. Glucuronate transport in via proton symport Hesperetin 3-O-Glucuronide 7-Sulfate, periplasmatic
   H+ [periplasm] + Hesperetin 3-O-Glucuronide 7-Sulfate [periplasm] → H+ [cytosol] + Hesperetin 3-O-Glucuronide 7-Sulfate [cytosol]

632. Hesperetin 3-O-Glucuronide (Aglycone Of Hesperidin) diffusion extracellular to periplasm
   Hesperetin 3-O-Glucuronide (Aglycone Of Hesperidin) [extracellular space] ⇌ Hesperetin 3-O-Glucuronide (Aglycone Of Hesperidin) [periplasm]

633. Glucuronate transport in via proton symport Hesperetin 3-O-Glucuronide (Aglycone Of Hesperidin), periplasmatic
   H+ [periplasm] + Hesperetin 3-O-Glucuronide (Aglycone Of Hesperidin) [periplasm] → H+ [cytosol] + Hesperetin 3-O-Glucuronide (Aglycone Of Hesperidin) [cytosol]

634. beta-glucuronidase reaction product export Hesperetin 3-O-Glucuronide (Aglycone Of Hesperidin), periplasmatic
   Hesperetin 3-O-Glucuronide (Aglycone Of Hesperidin) [cytosol] → Hesperetin 3-O-Glucuronide (Aglycone Of Hesperidin) [periplasm]

635. beta-glucuronidase reaction product export Hesperetin 3-O-Sulfate, periplasmatic
   Hesperetin 3-O-Sulfate [cytosol] → Hesperetin 3-O-Sulfate [periplasm]

636. Hesperetin 3-O-Sulfate diffusion extracellular to periplasm
   Hesperetin 3-O-Sulfate [extracellular space] ⇌ Hesperetin 3-O-Sulfate [periplasm]

637. Hesperetin 7-O-Glucuronide 3-Sulfate diffusion extracellular to periplasm
   Hesperetin 7-O-Glucuronide 3-Sulfate [extracellular space] ⇌ Hesperetin 7-O-Glucuronide 3-Sulfate [periplasm]

638. Glucuronate transport in via proton symport Hesperetin 7-O-Glucuronide 3-Sulfate, periplasmatic
   H+ [periplasm] + Hesperetin 7-O-Glucuronide 3-Sulfate [periplasm] → H+ [cytosol] + Hesperetin 7-O-Glucuronide 3-Sulfate [cytosol]

639. Hesperetin 7-O-Glucuronide (Aglycone Of Hesperidin) diffusion extracellular to periplasm
   Hesperetin 7-O-Glucuronide (Aglycone Of Hesperidin) [extracellular space] ⇌ Hesperetin 7-O-Glucuronide (Aglycone Of Hesperidin) [periplasm]

640. Glucuronate transport in via proton symport Hesperetin 7-O-Glucuronide (Aglycone Of Hesperidin), periplasmatic
   H+ [periplasm] + Hesperetin 7-O-Glucuronide (Aglycone Of Hesperidin) [periplasm] → H+ [cytosol] + Hesperetin 7-O-Glucuronide (Aglycone Of Hesperidin) [cytosol]

641. beta-glucuronidase reaction product export Hesperetin 7-O-Glucuronide (Aglycone Of Hesperidin), periplasmatic
   Hesperetin 7-O-Glucuronide (Aglycone Of Hesperidin) [cytosol] → Hesperetin 7-O-Glucuronide (Aglycone Of Hesperidin) [periplasm]

642. beta-glucuronidase reaction product export Hesperetin 7-O-Sulfate, periplasmatic
   Hesperetin 7-O-Sulfate [cytosol] → Hesperetin 7-O-Sulfate [periplasm]

643. Hesperetin 7-O-Sulfate diffusion extracellular to periplasm
   Hesperetin 7-O-Sulfate [extracellular space] ⇌ Hesperetin 7-O-Sulfate [periplasm]

644. beta-glucuronidase reaction product export Hesperetin, periplasmatic
   Hesperetin [cytosol] → Hesperetin [periplasm]

645. Hesperetin diffusion extracellular to periplasm
   Hesperetin [extracellular space] ⇌ Hesperetin [periplasm]

646. Hypoxanthine diffusion extracellular to periplasm
   Hypoxanthine [extracellular space] ⇌ Hypoxanthine [periplasm]

647. Hypoxanthine transport irreversible, periplasmatic
   Hypoxanthine [periplasm] → Hypoxanthine [cytosol]

648. proton diffusion extracellular to periplasm
   H+ [extracellular space] ⇌ H+ [periplasm]

649. ibuprofen acyl glucuronide diffusion extracellular to periplasm
   ibuprofen acyl glucuronide [extracellular space] ⇌ ibuprofen acyl glucuronide [periplasm]

650. Glucuronate transport in via proton symport ibuprofen acyl glucuronide, periplasmatic
   H+ [periplasm] + ibuprofen acyl glucuronide [periplasm] → H+ [cytosol] + ibuprofen acyl glucuronide [cytosol]

651. beta-glucuronidase reaction product export ibuprofen-S, periplasmatic
   ibuprofen-S [cytosol] → ibuprofen-S [periplasm]

652. ibuprofen-S diffusion extracellular to periplasm
   ibuprofen-S [extracellular space] ⇌ ibuprofen-S [periplasm]

653. L-Idonate diffusion extracellular to periplasm
   L-Idonate [extracellular space] ⇌ L-Idonate [periplasm]

654. L-idonate transport via proton symport, reversible, periplasmatic, EC 3.6.3
   H+ [periplasm] + L-Idonate [periplasm] ⇌ H+ [cytosol] + L-Idonate [cytosol]

655. L-isoleucine diffusion extracellular to periplasm
   L-isoleucine [extracellular space] ⇌ L-isoleucine [periplasm]

656. L-isoleucine transport via ABC system, periplasmatic
   ATP [cytosol] + H2O [cytosol] + L-isoleucine [periplasm] → ADP [cytosol] + H+ [cytosol] + L-isoleucine [cytosol] + phosphate [cytosol]

657. L-isoleucine reversible transport via proton symport, periplasmatic
   H+ [periplasm] + L-isoleucine [periplasm] ⇌ H+ [cytosol] + L-isoleucine [cytosol]

658. Indomethacin Glucuronide diffusion extracellular to periplasm
   Indomethacin Glucuronide [extracellular space] ⇌ Indomethacin Glucuronide [periplasm]

659. Glucuronate transport in via proton symport Indomethacin Glucuronide, periplasmatic
   H+ [periplasm] + Indomethacin Glucuronide [periplasm] → H+ [cytosol] + Indomethacin Glucuronide [cytosol]

660. beta-glucuronidase reaction product export Indomethacin, periplasmatic
   Indomethacin [cytosol] → Indomethacin [periplasm]

661. Indomethacin diffusion extracellular to periplasm
   Indomethacin [extracellular space] ⇌ Indomethacin [periplasm]

662. indole-3-acetate diffusion extracellular to periplasm
   indole-3-acetate [extracellular space] ⇌ indole-3-acetate [periplasm]

663. Indole-3-acetate transport in via proton symport reversible, periplasmatic
   H+ [periplasm] + indole-3-acetate [periplasm] ⇌ H+ [cytosol] + indole-3-acetate [cytosol]

664. Indole diffusion extracellular to periplasm
   Indole [extracellular space] ⇌ Indole [periplasm]

665. Indole transport via proton symport, reversible, periplasmatic
   H+ [periplasm] + Indole [periplasm] ⇌ H+ [cytosol] + Indole [cytosol]

666. Inosine diffusion extracellular to periplasm
   Inosine [extracellular space] ⇌ Inosine [periplasm]

667. Inosine Transport in via Proton Symport, Reversible, periplasmatic
   H+ [periplasm] + Inosine [periplasm] ⇌ H+ [cytosol] + Inosine [cytosol]

668. Indanyl Glucuronide M1 diffusion extracellular to periplasm
   Indanyl Glucuronide M1 [extracellular space] ⇌ Indanyl Glucuronide M1 [periplasm]

669. Glucuronate transport in via proton symport Indanyl Glucuronide M1, periplasmatic
   H+ [periplasm] + Indanyl Glucuronide M1 [periplasm] → H+ [cytosol] + Indanyl Glucuronide M1 [cytosol]

670. beta-glucuronidase reaction product export Indinavir, periplasmatic
   Indinavir [cytosol] → Indinavir [periplasm]

671. Indinavir diffusion extracellular to periplasm
   Indinavir [extracellular space] ⇌ Indinavir [periplasm]

672. Isethionic acid diffusion extracellular to periplasm
   Isethionic acid [extracellular space] ⇌ Isethionic acid [periplasm]

673. isethionate transport via ABC system, periplasmatic
   ATP [cytosol] + H2O [cytosol] + Isethionic acid [periplasm] → ADP [cytosol] + H+ [cytosol] + Isethionic acid [cytosol] + phosphate [cytosol]

674. Isoniazid diffusion extracellular to periplasm
   Isoniazid [extracellular space] ⇌ Isoniazid [periplasm]

675. Isoniazid permease, periplasmatic
   Isoniazid [periplasm] ⇌ Isoniazid [cytosol]

676. Isosorbide 5-Mononitrate 2-Beta-D-Glucuronide diffusion extracellular to periplasm
   Isosorbide 5-Mononitrate 2-Beta-D-Glucuronide [extracellular space] ⇌ Isosorbide 5-Mononitrate 2-Beta-D-Glucuronide [periplasm]

677. Glucuronate transport in via proton symport Isosorbide 5-Mononitrate 2-Beta-D-Glucuronide, periplasmatic
   H+ [periplasm] + Isosorbide 5-Mononitrate 2-Beta-D-Glucuronide [periplasm] → H+ [cytosol] + Isosorbide 5-Mononitrate 2-Beta-D-Glucuronide [cytosol]

678. beta-glucuronidase reaction product export Isosorbide 5-Mononitrate, periplasmatic
   Isosorbide 5-Mononitrate [cytosol] → Isosorbide 5-Mononitrate [periplasm]

679. Isosorbide 5-Mononitrate  diffusion extracellular to periplasm
   Isosorbide 5-Mononitrate [extracellular space] ⇌ Isosorbide 5-Mononitrate [periplasm]

680. Ketoprofen Glucuronide diffusion extracellular to periplasm
   Ketoprofen Glucuronide [extracellular space] ⇌ Ketoprofen Glucuronide [periplasm]

Subsystem: Transport, periplasmatic